output_orthofinder_from_sf301 (PaulineGHG/aucomana): aerobic respiration III (alternative oxidase pathway)
Organism: an organism or community that the file does not name
3 reactions and 18 genes.

- 5 H+ [cytosol] + a ubiquinone [cytosol] + NADH [cytosol] <=> 4 H+ [extracellular] + NAD+ [cytosol] + an ubiquinol [cytosol]. NADH dehydrogenase I, encoded by (ECIAI1_2352) or (ECIAI1_2361) or (ECIAI1_2355) or (ECIAI1_2360) or (ECIAI1_2362) or (ECIAI1_2350) or (ECIAI1_2357) or (ECIAI1_2358) or (ECIAI1_2359) or (ECIAI1_2351) or (ECIAI1_2354) or (ECIAI1_2356) or (ECIAI1_2353).
- 2 an ubiquinol + dioxygen => 2 a ubiquinone + 2 H2O in the cytosol. cytochrome d terminal oxidase, encoded by (ECIAI1_0708) or (ECIAI1_0709).
- a ubiquinone + succinate => an ubiquinol + fumarate in the cytosol. succinate dehydrogenase, iron sulfur protein, encoded by (ECIAI1_0695) or (ECIAI1_0698) or (ECIAI1_0697).

Genes: ECIAI1_2352, ECIAI1_2361, ECIAI1_2355, ECIAI1_2360, ECIAI1_2362, ECIAI1_2350, ECIAI1_2357, ECIAI1_2358, ECIAI1_2359, ECIAI1_2351, ECIAI1_2354, ECIAI1_2356, ECIAI1_2353, ECIAI1_0708, ECIAI1_0709, ECIAI1_0695, ECIAI1_0698, ECIAI1_0697